Ubiquinone and other terpenoid-quinone biosynthesis in Lactobacillus reuteri (strain JCM 1112)
Subsystem of Path2Models BMID000000141335, a genome-scale metabolic model of Lactobacillus reuteri (strain JCM 1112). It holds 16 reactions and 7 genes.
The model assigns no subsystems; reactions are grouped by the KEGG pathway of their KEGG reaction, so a group may be only a fragment of its pathway. Arrows are two-way because the pipeline did not curate directions.

1. 4-(2-carboxyphenyl)-4-oxobutanoyl-CoA dehydratase (cyclizing) (MNXR32993_i), EC 4.1.3.36
   H2O + 1,4-dihydroxy-2-naphthoyl-CoA(4-) <=> H(+) + 4-(2'-carboxyphenyl)-4-oxobutyryl-CoA  (intracellular)
   Genes: LAR_0833 or MetaCyc_GHNR_880_MONOMER
   KEGG R07263

2. O-Succinylbenzoate:CoA ligase (AMP-forming) (MNXR33936_i), EC 6.2.1.26
   diphosphate(3-) + AMP + 4-(2'-carboxyphenyl)-4-oxobutyryl-CoA <=> CoA + 2-succinatobenzoate + ATP  (intracellular)
   Genes: LAR_0834 or MetaCyc_GHNR_881_MONOMER
   KEGG R04030

3. (1R,6R)-6-hydroxy-2-succinylcyclohexa-2,4-diene-1-carboxylate hydrolyase (2-succinylbenzoate-forming) (MNXR4945_i), EC 4.2.1.113
   2-succinatobenzoate + H2O <=> (1R,6R)-2-(3-carboxylatopropanoyl)-6-hydroxycyclohexa-2,4-diene-1-carboxylate  (intracellular)
   KEGG R04031

4. 2-succinyl-6-hydroxy-2,4-cyclohexadiene-1-carboxylate synthase (MNXR57288_i), EC 4.2.99.20
   (1R,6R)-2-(3-carboxylatopropanoyl)-6-hydroxycyclohexa-2,4-diene-1-carboxylate + pyruvate <=> 2-succinyl-5-enolpyruvyl-6-hydroxy-3-cyclohexene-1-carboxylate  (intracellular)
   KEGG R08166

5. 2-succinyl-5-enolpyruvyl-6-hydroxy-3-cyclohexene-1-carboxylate synthase (MNXR57284_i), EC 2.2.1.9
   H(+) + 2-oxoglutarate + isochorismate(2-) <=> CO(2) + 2-succinyl-5-enolpyruvyl-6-hydroxy-3-cyclohexene-1-carboxylate  (intracellular)
   KEGG R08165

6. all-trans-polyprenyl diphosphate:1,4-dihydroxy-2-naphthoate polyprenyltransferase (MNXR59899_i), EC 2.5.1.74
   1,4-dihydroxy-2-naphthoate + all-trans-Octaprenyl diphosphate <=> diphosphate(3-) + CO(2) + 2-Demethylmenaquinone  (intracellular)
   Genes: LAR_1030
   KEGG R05617

7. S-adenosyl-L-methione:demethylmenaquinone methyltransferase (MNXR59755_i), EC 2.1.1.163
   H(+) + S-adenosyl-L-homocysteine + Menaquinone <=> S-adenosyl-L-methionine + 2-Demethylmenaquinone  (intracellular)
   Genes: LAR_1027
   KEGG R04993

8. R06859 (MNXR60302_i), EC 2.1.1.163
   H(+) + Phylloquinone + S-adenosyl-L-homocysteine <=> S-adenosyl-L-methionine + demethylphylloquinone  (intracellular)
   Genes: LAR_1027
   KEGG R06859

9. R06858 (MNXR60301_i), EC 2.5.1.-
   1,4-dihydroxy-2-naphthoate + Phytyl diphosphate <=> diphosphate(3-) + CO(2) + demethylphylloquinone  (intracellular)
   Genes: LAR_1030
   KEGG R06858

10. R08774 (MNXR60917_i), EC 2.1.1.201
   S-adenosyl-L-homocysteine + 2-Polyprenyl-3-methyl-6-methoxy-1,4-benzoquinone <=> S-adenosyl-L-methionine + 2-Polyprenyl-6-methoxy-1,4-benzoquinone  (intracellular)
   Genes: LAR_1027
   KEGG R08774

11. methyltransferase (MNXR56039_i), EC 2.1.1.163, 2.1.1.201
   H(+) + S-adenosyl-L-homocysteine + 2-Octaprenyl-3-methyl-6-methoxy-1,4-benzoquinone <=> S-adenosyl-L-methionine + 6-methoxy-2-octaprenyl-1,4-benzoquinone  (intracellular)
   Genes: LAR_1027
   KEGG R04990

12. 2-polyprenylphenol,NADPH:oxygen oxidoreductase (6-hydroxylating) (MNXR18370_i)
   H2O + NADP(+) + 2-Polyprenyl-6-hydroxyphenol <=> H(+) + dioxygen + 2-Polyprenylphenol + NADPH  (intracellular)
   Genes: LAR_0896
   KEGG R08768

13. R04987 (MNXR15867_i), EC 1.14.13.-
   3-(all-trans-octaprenyl)benzene-1,2-diol + H2O + NADP(+) <=> H(+) + 2-octaprenylphenol + dioxygen + NADPH  (intracellular)
   Genes: LAR_0896
   KEGG R04987

14. L-tyrosine:2-oxoglutarate aminotransferase (MNXR32524_i), EC 2.6.1.1, 2.6.1.5, 2.6.1.57, 2.6.1.9
   2-oxoglutarate + L-tyrosine zwitterion <=> 3-(4-hydroxyphenyl)pyruvate + L-glutamate  (intracellular)
   KEGG R00734

15. 1,4-dihydroxy-2-naphthoyl-CoA hydrolase (MNXR9109_i), EC 3.1.2.28
   H2O + 1,4-dihydroxy-2-naphthoyl-CoA(4-) <=> H(+) + CoA + 1,4-dihydroxy-2-naphthoate  (intracellular)
   KEGG R07262

16. chorismate hydroxymutase (MNXR3070_i), EC 5.4.4.2, 5.4.99.6
   chorismate(2-) <=> isochorismate(2-)  (intracellular)
   KEGG R01717